Phylloquinone biosynthesis in an organism or community that the file does not name
Subsystem of Model Exported from COBRA Toolbox (emilpaulitz/PCM), a genome-scale metabolic model of an organism or community that the file does not name. It holds 11 reactions and 1 gene.

reaction | equation | compartment | EC | gene rule | PMID
R04031: (1R,6R)-6-hydroxy-2-succinylcyclohexa-2,4-diene-1-carboxylate hydrolyase (2-succinylbenzoate-forming) | (1R,6R)-6-Hydroxy-2-succinylcyclohexa-2,4-diene-1-carboxylate → H2O, water + 2-Succinylbenzoate | chloroplast | 4.2.1.113 | - | -
R07262: 1,4-dihydroxy-2-naphthoyl-CoA hydrolase | H2O, water + 1,4-Dihydroxy-2-naphthoyl-CoA ⇌ CoA + 4 H+, proton + 1,4-Dihydroxy-2-naphthoate | chloroplast | 3.1.2.28 | unknown gene | -
R08165: 2-succinyl-5-enolpyruvyl-6-hydroxy-3-cyclohexene-1-carboxylate synthase | alpha-Ketoglutarate, 2-Oxoglutarate + 2 H+, proton + Isochorismate → CO2, carbon dioxide + 2-Succinyl-5-enolpyruvyl-6-hydroxy-3-cyclohexene-1-carboxylate | chloroplast | 2.2.1.9 | - | -
R08166: 2-succinyl-6-hydroxy-2,4-cyclohexadiene-1-carboxylate synthase | 2-Succinyl-5-enolpyruvyl-6-hydroxy-3-cyclohexene-1-carboxylate → Pyruvate + H+, proton + (1R,6R)-6-Hydroxy-2-succinylcyclohexa-2,4-diene-1-carboxylate | chloroplast | 4.2.99.20 | - | -
R04030: O-succinylbenzoate:CoA ligase (AMP-forming) | Adenosine 5-triphosphate + CoA + 3 H+, proton + 2-Succinylbenzoate → Diphosphate, Pyrophosphate + Adenosine 5-monophosphate + 2-Succinylbenzoyl-CoA | chloroplast | 6.2.1.26 | - | -
R07263: 4-(2-carboxyphenyl)-4-oxobutanoyl-CoA dehydratase (cyclizing) | 2-Succinylbenzoyl-CoA → H2O, water + 1,4-Dihydroxy-2-naphthoyl-CoA | chloroplast | 4.1.3.36 | lcl_NC_033798.1_prot_XP_020266370.1_1522 | -
red_dThThr_h: dithiothreitol reductase; mechanism unknown; required forphylloquinone biosynthesis | NADPH + H+, proton + Oxidized dithiothreitol → NADP+ + Dithiothreitol | chloroplast | - | - | -
R03511: phylloquinone:oxidized-dithiothreitol oxidoreductase | Vitamin K1 epoxide + Dithiothreitol → H2O, water + Phylloquinone + Oxidized dithiothreitol | chloroplast | 1.17.4.4 | unknown gene | -
R05144: peptidyl-glutamate 4-carboxylase (2-methyl-3-phytyl-1,4-naphthoquinone-epoxidizing) | O2, oxygen + CO2, carbon dioxide + Phylloquinol + Gla protein precursor → H2O, water + Vitamin K1 epoxide + Gla protein | chloroplast | 4.1.1.90 | unknown gene | -
glaProt_h: recycling of Gla protein precursor; mechanism unknown; required for phylloquinone biosynthesis | Gla protein → CO2, carbon dioxide + Gla protein precursor | chloroplast | - | - | -
R12254 | 1,4-Dihydroxy-2-naphthoate ⇌ 2-Carboxy-1,4-naphthoquinone | chloroplast | - | unknown gene | -